Pentose phosphate pathway in Streptococcus pneumoniae SP6 BS73
Subsystem of AGORA2 Streptococcus pneumoniae SP6 BS73, a genome-scale metabolic model of Streptococcus pneumoniae SP6 BS73, version 2.01. It holds 17 reactions and 15 genes.

reaction | equation | compartment | EC | gene rule | PMID
EDA_R: 2-dehydro-3-deoxy-D-gluconate-6-phosphate | 2-Dehydro-3-deoxy-D-gluconate 6-phosphate <-> Glyceraldehyde 3-phosphate + Pyruvate | cytosol | 4.1.2.14 | 406557.5.328_1.peg | -
TKT1: Transketolase | alpha-D-Ribose 5-phosphate + D-xylulose 5-phosphate(2-) <-> Glyceraldehyde 3-phosphate + Sedoheptulose 7-phosphate | cytosol | 2.2.1.1 | 406557.5.1781_42.peg or 406557.5.948_43.peg or 406557.5.949_44.peg | -
TKT2: Transketolase | D-Erythrose 4-phosphate + D-xylulose 5-phosphate(2-) <-> D-Fructose 6-phosphate + Glyceraldehyde 3-phosphate | cytosol | 2.2.1.1 | 406557.5.1781_42.peg or 406557.5.948_43.peg or 406557.5.949_44.peg | -
PFK_3: ATPSedoheptulose 7-phosphate 1-phosphotransferase | ATP + Sedoheptulose 7-phosphate -> ADP + proton + Sedoheptulose 1,7-bisphosphate | cytosol | 2.7.1.11 | CGSSP6BS73_RS16060 | -
FBA3: Sedoheptulose 1,7-bisphosphate D-glyceraldehyde-3-phosphate-lyase | Sedoheptulose 1,7-bisphosphate <-> Dihydroxyacetone phosphate + D-Erythrose 4-phosphate | cytosol | 4.1.2.13 | CGSSP6BS73_RS18725 | -
G6PBDH: beta-D-Glucose-6-phosphateNADP+ 1-oxoreductase | beta-D-glucose 6-phosphate + Nicotinamide adenine dinucleotide phosphate <-> 6-phospho-D-glucono-1,5-lactone + proton + Nicotinamide adenine dinucleotide phosphate - reduced | cytosol | 1.1.1.49 | 406557.5.1399_46.peg | -
PGL: 6-Phosphogluconolactonase | 6-phospho-D-glucono-1,5-lactone + Water -> 6-Phospho-D-gluconate + proton | cytosol | 3.1.1.31 | 406557.5.759_32.peg | -
GND: Phosphogluconate Dehydrogenase | 6-Phospho-D-gluconate + Nicotinamide adenine dinucleotide phosphate -> Carbon dioxide + Nicotinamide adenine dinucleotide phosphate - reduced + D-ribulose 5-phosphate(2-) | cytosol | 1.1.1.351, 1.1.1.44 | 406557.5.385_18.peg | -
RPE: Ribulose 5-Phosphate 3-Epimerase | D-ribulose 5-phosphate(2-) <-> D-xylulose 5-phosphate(2-) | cytosol | 5.1.3.1 | CGSSP6BS73_RS22685 | -
RPI: Ribose-5-Phosphate Isomerase | alpha-D-Ribose 5-phosphate <-> D-ribulose 5-phosphate(2-) | cytosol | 5.3.1.6 | CGSSP6BS73_RS23890 | -
G6PDH2: glucose 6-phosphate dehydrogenase | D-Glucose 6-phosphate + Nicotinamide adenine dinucleotide phosphate -> 6-phospho-D-glucono-1,5-lactone + proton + Nicotinamide adenine dinucleotide phosphate - reduced | cytosol | - | 406557.5.1399_46.peg | -
PPM: Phosphopentomutase | alpha-D-Ribose 1-phosphate <-> alpha-D-Ribose 5-phosphate | cytosol | 5.4.2.-, 5.4.2.2, 5.4.2.7 | CGSSP6BS73_RS23895 | -
PRPPS: Phosphoribosylpyrophosphate Synthetase | ATP + alpha-D-Ribose 5-phosphate <-> AMP + proton + 5-Phospho-alpha-D-ribose 1-diphosphate | cytosol | 2.7.6.1 | CGSSP6BS73_RS13525 or CGSSP6BS73_RS19425 | -
RBK_L1: L-ribulokinase (L-ribulose) | ATP + L-Ribulose -> ADP + proton + L-Ribulose 5-phosphate | cytosol | 2.7.1.16 | - | -
XYLTD_Dr: Xylitol Dehydrogenase (D-Xyulose-Forming) | Nicotinamide adenine dinucleotide + xylitol <-> proton + Nicotinamide adenine dinucleotide - reduced + D-xylulose | cytosol | 1.1.1.9 | CGSSP6BS73_RS20030 | -
XYLK: Xylulokinase | ATP + D-xylulose -> ADP + proton + D-xylulose 5-phosphate(2-) | cytosol | 2.7.1.17 | - | -
r0570: 2-Deoxy-D-Ribose 1-Phosphate 1, 5-Phosphomutase Ec:5.4.2.7 | 2-Deoxy-D-ribose 1-phosphate <-> 2-deoxy-D-ribose 5-phosphate(2-) | cytosol | 5.4.2.7 | CGSSP6BS73_RS23895 | -